Arginine and proline metabolism in an organism or community that the file does not name
Subsystem of input (galaxyproject/tools-iuc), a genome-scale metabolic model of an organism or community that the file does not name. It holds 5 reactions.
The model file names no subsystems; reactions are grouped by the subsystem or pathway that their identifiers have in BiGG, VMH, KEGG or MetaCyc, so a group may be only a fragment of its pathway.

reaction | equation | compartment | EC | gene rule | PMID
rxn00405_c0: L-arginine carboxy-lyase (agmatine-forming) | H+ + L-Arginine -> CO2 + Agmatine | cytosol | 4.1.1.19 | - | -
rxn01029_c0: Agmatine iminohydrolase | H2O + Agmatine -> NH3 + N-Carbamoylputrescine | cytosol | 3.5.3.12 | - | -
rxn09188_c0: Proline dehydrogenase | L-Proline + FAD -> 1-Pyrroline-5-carboxylate + FADH2 | cytosol | 1.5.99.8 | - | -
rxn15947_c0: carboxyspermidine:NADP+ oxidoreductase | H+ + NADPH + Putrescine + L-Aspartate4-semialdehyde <-> NADP + H2O + (2S)-2-amino-5-[(3-aminopropyl)amino]pentanoate | cytosol | 1.5.1.-, 1.5.1.43 | - | -
rxn15949_c0: carboxyspermidine carboxy-lyase (spermidine-forming) | H+ + (2S)-2-amino-5-[(3-aminopropyl)amino]pentanoate -> CO2 + Spermidine | cytosol | 4.1.1.-, 4.1.1.96 | - | -